TYR-DEG-4HPAC in an organism or community that the file does not name
Subsystem of protein (wtscott31/megasphaera-mjr8396c-gem), a genome-scale metabolic model of an organism or community that the file does not name. It holds 18 reactions and 1 gene.

1. Tryptamine:oxygen oxidoreductase(deaminating)(flavin-containing) (rxn01564_c0), EC 1.4.3.4
   H2O + O2 + Tryptamine → NH3 + H2O2 + Indoleacetaldehyde  (cytosol)
   Genes: WP_038443928.1

2. Tyramine:oxygen oxidoreductase(deaminating)(flavin-containing) (rxn01715_c0), EC 1.4.3.4
   H2O + O2 + Tyramine → NH3 + H2O2 + 4-Hydroxyphenylacetaldehyde  (cytosol)
   Genes: WP_038443928.1

3. Aminoacetone:oxygen oxidoreductase(deaminating)(flavin-containing) (rxn01833_c0), EC 1.4.3.4
   H2O + O2 + Aminoacetone → NH3 + H2O2 + 2-Oxopropanal  (cytosol)
   Genes: WP_038443928.1

4. 4-[(1R)-2-Amino-1-hydroxyethyl]-1,2-benzenediol:oxygen oxidoreductase(deaminating)(flavin-containing) (rxn01836_c0), EC 1.4.3.4
   H2O + O2 + Arterenol → NH3 + H2O2 + 3,4-Dihydroxymandelaldehyde  (cytosol)
   Genes: WP_038443928.1

5. Phenethylamine:oxygen oxidoreductase (deaminating) (rxn01903_c0), EC 1.4.3.4
   H2O + O2 + Phenethylamine → NH3 + H2O2 + alpha-Tolualdehyde  (cytosol)
   Genes: WP_038443928.1

6. 5-Hydroxytryptamine:oxygen oxidoreductase(deaminating)(flavin-containing) (rxn02081_c0), EC 1.4.3.4
   H2O + O2 + Serotonin → NH3 + H2O2 + 5-Hydroxyindoleacetaldehyde  (cytosol)
   Genes: WP_038443928.1

7. 4-[(1R)-1-Hydroxy-2-(methylamino)ethyl]-1,2-benzenediol:oxygen oxidoreductase(deaminating)(flavin-containing) (rxn02087_c0), EC 1.4.3.4
   H2O + O2 + L-Adrenaline → H2O2 + Methanamine + 3,4-Dihydroxymandelaldehyde  (cytosol)
   Genes: WP_038443928.1

8. N-Acetylputrescine:oxygen oxidoreductase(deaminating)(flavin-containing) (rxn02826_c0), EC 1.4.3.4
   H2O + O2 + N-Acetylputrescine → NH3 + H2O2 + N4-Acetylaminobutanal  (cytosol)
   Genes: WP_038443928.1

9. 4-(2-Aminoethyl)-1,2-benzenediol:oxygen oxidoreductase(deaminating)(flavin-containing) (rxn02993_c0), EC 1.4.3.4
   H2O + O2 + Dopamine → NH3 + H2O2 + Protocatechuatealdehyde  (cytosol)
   Genes: WP_038443928.1

10. N-Methylhistamine:oxygen oxidoreductase (deaminating) (copper-containing) (rxn03195_c0), EC 1.4.3.4
   H2O + O2 + 3-Methylhistamine → NH3 + H2O2 + Methylimidazoleacetaldehyde  (cytosol)
   Genes: WP_038443928.1

11. 3-Methoxytyramine:oxygen oxidoreductase (deaminating) (copper-containing) (rxn03342_c0), EC 1.4.3.4
   H2O + O2 + 3-Methoxytyramine → NH3 + H2O2 + 3-Methoxy-4-hydroxyphenylacetaldehyde  (cytosol)
   Genes: WP_038443928.1

12. L-Normetanephrine:oxygen oxidoreductase (deaminating) (copper-containing) (rxn03345_c0), EC 1.4.3.4
   H2O + O2 + L-Normetanephrine → NH3 + H2O2 + 3-Methoxy-4-hydroxyphenylglycolaldehyde  (cytosol)
   Genes: WP_038443928.1

13. L-Metanephrine:oxygen oxidoreductase (deaminating) (flavin-containing) (rxn03346_c0), EC 1.4.3.4
   H2O + O2 + L-Metanephrine → H2O2 + Methanamine + 3-Methoxy-4-hydroxyphenylglycolaldehyde  (cytosol)
   Genes: WP_038443928.1

14. 3-Hydroxykynurenamine:oxygen oxidoreductase(deaminating)(flavin-containing) (rxn03358_c0), EC 1.4.3.4
   O2 + 3-Hydroxykynurenamine → NH3 + H2O2 + Quinoline-4,8-diol  (cytosol)
   Genes: WP_038443928.1

15. 5-Hydroxykynurenamine:oxygen oxidoreductase(deaminating)(flavin-containing) (rxn03359_c0), EC 1.4.3.4
   O2 + 5-Hydroxykynurenamine → NH3 + H2O2 + Quinoline-4,6-diol  (cytosol)
   Genes: WP_038443928.1

16. didemethylcitalopram:oxygen oxidoreductase(deaminating)(flavin-containing) (rxn11875_c0), EC 1.4.3.4
   H2O + O2 + Didemethylcitalopram → NH3 + H2O2 + Citalopram aldehyde  (cytosol)
   Genes: WP_038443928.1

17. Citalopram:oxygen oxidoreductase(deaminating)(flavin-containing) (rxn12038_c0), EC 1.4.3.4
   H2O + O2 + Citalopram → H2O2 + Citalopram aldehyde + (CH3)2NH  (cytosol)
   Genes: WP_038443928.1

18. Demethylcitalopram:oxygen oxidoreductase(deaminating)(flavin-containing) (rxn12039_c0), EC 1.4.3.4
   H2O + O2 + Demethylcitalopram → H2O2 + Methanamine + Citalopram aldehyde  (cytosol)
   Genes: WP_038443928.1